# Streptomycin biosynthesis - Bacillus cereus ATCC 10987
KEGG pathway bca00521
Organism: Bacillus cereus ATCC 10987 (Prokaryotes > Bacteria > Bacilli > Bacillus)
Projected from a reference pathway through KEGG orthologs, so not all of it need apply to this organism.
Class: Metabolism > Biosynthesis of other secondary metabolites

Streptomycin is an aminocyclitol-aminoglycoside antibiotic produced by Streptomyces griseus. Streptomycin consists of aminocyclitol (streptidine), 6-deoxyhexose (streptose), and N-methyl-L-glucosamine moieties, which are formed by independent biosynthetic pathways. All of the moieties are derived from D-glucose. The streptidine moiety is synthesized via myo-inositol, which is then oxidized at C-1 and transaminated to give scyllo-inosamine. After phosphorylation, the compound is transamidinated by arginine. The same procedure is repeated at the C-3 position. The streptose moiety is made from D-glucose via a dTDP-glucose pathway. The exact biosynthetic route for the N-methyl-L-glucosamine moiety is unknown, though the biosynthetic gene cluster have been proposed.

dTDP-L-Rha biosynthesis, Glc-1P => dTDP-L-Rha (module M00793, complete in this genome):
Step 1: D-Glucose 1-phosphate => dTDP-glucose. dTTP + D-Glucose 1-phosphate <=> Diphosphate + dTDP-glucose (R02328, EC 2.7.7.24). Catalysed by glucose-1-phosphate thymidylyltransferase: BCE_1335.
Step 2: dTDP-glucose => dTDP-4-oxo-6-deoxy-D-glucose. dTDP-glucose <=> dTDP-4-oxo-6-deoxy-D-glucose + H2O (R06513, EC 4.2.1.46). Catalysed by dTDP-glucose 4,6-dehydratase: rfbB (BCE_1337).
Step 3: dTDP-4-oxo-6-deoxy-D-glucose <=> dTDP-4-dehydro-beta-L-rhamnose (R06514, EC 5.1.3.13). Catalysed by dTDP-4-dehydrorhamnose 3,5-epimerase: rfbC (BCE_1336).
Step 4: dTDP-4-dehydro-beta-L-rhamnose => dTDP-L-rhamnose. dTDP-L-rhamnose + NADP+ <=> dTDP-4-dehydro-beta-L-rhamnose + NADPH + H+ (R02777, EC 1.1.1.133). Catalysed by dTDP-4-dehydrorhamnose reductase: rfbD (BCE_1338).

Further reactions:
D-Glucose 1-phosphate <=> D-Glucose 6-phosphate (R08639, EC 5.4.2.2). Catalysed by phosphoglucomutase: BCE_5058.
1D-myo-Inositol 3-phosphate => myo-Inositol. 1D-myo-Inositol 3-phosphate + H2O <=> myo-Inositol + Orthophosphate (R01187, EC 3.1.3.25). Catalysed by myo-inositol-1(or 4)-monophosphatase: BCE_4005.
D-Glucose => D-Glucose 6-phosphate. ATP + D-Glucose <=> ADP + D-Glucose 6-phosphate (R00299, EC 2.7.1.2). Catalysed by glucokinase: BCE_1908, glcK (BCE_4343).

Modules complete in this genome:
dTDP-L-Rha biosynthesis, Glc-1P => dTDP-L-Rha (M00793)
